Aminoacyl-tRNA biosynthesis in Arabidopsis thaliana
Subsystem of Model Exported from COBRA Toolbox (emilpaulitz/PCM), a genome-scale metabolic model of Arabidopsis thaliana. It holds 31 reactions and 14 genes.
The model file names no subsystems; reactions are grouped by the subsystem or pathway that their identifiers have in BiGG, VMH, KEGG or MetaCyc, so a group may be only a fragment of its pathway.

1. L-tyrosine:tRNA(Tyr) ligase (AMP-forming) (R02918)
   ATP + L-Tyrosine + tRNA(Tyr) + 0.3495 prot_Q9M876 → Adenosine 5-phosphate + Diphosphate, Pyrophosphate + L-Tyrosyl-tRNA(Tyr)  (chloroplast)
   Genes: EMB2768
   KEGG R02918
   Note: Imported from aragem model, gpr from Uniprot

2. L-Cysteine:tRNA(Cys) ligase (AMP-forming) (reversible) (R03650_REV)
   Adenosine 5-phosphate + Diphosphate, Pyrophosphate + L-Cysteinyl-tRNA(Cys) + 0.125027 prot_F4IPY2 → ATP + L-Cysteine + tRNA(Cys)  (chloroplast)
   Genes: SYCO ARATH
   KEGG R03650

3. L-Cysteine:tRNA(Cys) ligase (AMP-forming) (R03650)
   ATP + L-Cysteine + tRNA(Cys) + 0.125027 prot_F4IPY2 → Adenosine 5-phosphate + Diphosphate, Pyrophosphate + L-Cysteinyl-tRNA(Cys)  (chloroplast)
   Genes: SYCO ARATH
   KEGG R03650

4. L-glutamine:tRNA(Gln) ligase (AMP-forming) (reversible) (R03652_REV)
   Adenosine 5-phosphate + Diphosphate, Pyrophosphate + 0.306794 prot_standard + Glutaminyl-tRNA → ATP + L-Glutamine + tRNA(Gln)  (chloroplast)
   KEGG R03652

5. L-glutamate:tRNA(Gln) ligase (AMP-forming) (R03651)
   ATP + L-Glutamate + 0.306794 prot_standard + tRNA(Gln) → Adenosine 5-phosphate + Diphosphate, Pyrophosphate + L-Glutamyl-tRNA(Gln)  (chloroplast)
   KEGG R03651
   Note: Evidence and GPR from Uniprot or BRENDA

6. L-histidine:tRNA(His) ligase (AMP-forming) (reversible) (R03655_REV)
   Adenosine 5-phosphate + Diphosphate, Pyrophosphate + 0.306794 prot_standard + L-Histidyl-tRNA(His) → ATP + L-Histidine + tRNA(His)  (chloroplast)
   KEGG R03655

7. L-histidine:tRNA(His) ligase (AMP-forming) (R03655)
   ATP + L-Histidine + 0.306794 prot_standard + tRNA(His) → Adenosine 5-phosphate + Diphosphate, Pyrophosphate + L-Histidyl-tRNA(His)  (chloroplast)
   KEGG R03655

8. L-Isoleucine:tRNA(Ile) ligase (AMP-forming) (reversible) (R03656_REV)
   Adenosine 5-phosphate + Diphosphate, Pyrophosphate + L-Isoleucyl-tRNA(Ile) + 0.328547 prot_Q8RXK8 → ATP + L-Isoleucine + tRNA(Ile)  (chloroplast)
   Genes: OVA2
   KEGG R03656

9. L-Isoleucine:tRNA(Ile) ligase (AMP-forming) (R03656)
   ATP + L-Isoleucine + tRNA(Ile) + 1.89827 prot_Q8RXK8 → Adenosine 5-phosphate + Diphosphate, Pyrophosphate + L-Isoleucyl-tRNA(Ile)  (chloroplast)
   Genes: OVA2
   KEGG R03656

10. L-leucine:tRNA(Leu) ligase (AMP-forming) (reversible) (R03657_REV)
   Adenosine 5-phosphate + Diphosphate, Pyrophosphate + 0.306794 prot_standard + L-Leucyl-tRNA → ATP + L-Leucine + tRNA(Leu)  (chloroplast)
   KEGG R03657

11. L-leucine:tRNA(Leu) ligase (AMP-forming) (R03657)
   ATP + L-Leucine + 0.306794 prot_standard + tRNA(Leu) → Adenosine 5-phosphate + Diphosphate, Pyrophosphate + L-Leucyl-tRNA  (chloroplast)
   KEGG R03657

12. L-Methionine:tRNAMet ligase (AMP-forming) (reversible) (R03659_REV)
   Adenosine 5-phosphate + Diphosphate, Pyrophosphate + L-Methionyl-tRNA + 3.16493 prot_Q9M2T9 → ATP + L-Methionine + tRNA(Met)  (chloroplast)
   Genes: OVA1
   KEGG R03659

13. L-Methionine:tRNAMet ligase (AMP-forming) (R03659)
   ATP + L-Methionine + tRNA(Met) + 0.769711 prot_Q9M2T9 → Adenosine 5-phosphate + Diphosphate, Pyrophosphate + L-Methionyl-tRNA  (chloroplast)
   Genes: OVA1
   KEGG R03659

14. L-phenylalanine:tRNA(Ala) ligase (AMP-forming) (reversible) (R03660_REV)
   Adenosine 5-phosphate + Diphosphate, Pyrophosphate + 0.306794 prot_standard + L-Phenylalanyl-tRNA(Phe) → ATP + L-Phenylalanine + tRNA(Phe)  (chloroplast)
   KEGG R03660

15. L-phenylalanine:tRNA(Ala) ligase (AMP-forming) (R03660)
   ATP + L-Phenylalanine + 0.306794 prot_standard + tRNA(Phe) → Adenosine 5-phosphate + Diphosphate, Pyrophosphate + L-Phenylalanyl-tRNA(Phe)  (chloroplast)
   KEGG R03660

16. L-threonine:tRNA(Thr) ligase (AMP-forming) (reversible) (R03663_REV)
   Adenosine 5-phosphate + Diphosphate, Pyrophosphate + 0.306794 prot_standard + L-Threonyl-tRNA(Thr) → ATP + L-Threonine + tRNA(Thr)  (chloroplast)
   KEGG R03663

17. L-threonine:tRNA(Thr) ligase (AMP-forming) (R03663)
   ATP + L-Threonine + 0.306794 prot_standard + tRNA(Thr) → Adenosine 5-phosphate + Diphosphate, Pyrophosphate + L-Threonyl-tRNA(Thr)  (chloroplast)
   KEGG R03663

18. L-Tryptophan -tRNA(Trp) ligase (AMP-forming) (reversible) (R03664_REV)
   Adenosine 5-phosphate + Diphosphate, Pyrophosphate + L-Tryptophanyl-tRNA(Trp) + 0.513605 prot_Q8RXE9 → ATP + L-Tryptophan + tRNA(Trp)  (chloroplast)
   Genes: OVA4
   KEGG R03664

19. L-Tryptophan -tRNA(Trp) ligase (AMP-forming) (R03664)
   ATP + L-Tryptophan + tRNA(Trp) + 0.513605 prot_Q8RXE9 → Adenosine 5-phosphate + Diphosphate, Pyrophosphate + L-Tryptophanyl-tRNA(Trp)  (chloroplast)
   Genes: OVA4
   KEGG R03664

20. L-Valine:tRNAVal ligase (AMP-forming) (reversible) (R03665_REV)
   Adenosine 5-phosphate + Diphosphate, Pyrophosphate + L-Valyl-tRNA(Val) + 0.602554 prot_F4KE63 → ATP + L-Valine + tRNA(Val)  (chloroplast)
   Genes: EMB2247
   KEGG R03665

21. L-Valine:tRNAVal ligase (AMP-forming) (R03665)
   ATP + L-Valine + tRNA(Val) + 2.21081 prot_F4KE63 → Adenosine 5-phosphate + Diphosphate, Pyrophosphate + L-Valyl-tRNA(Val)  (chloroplast)
   Genes: EMB2247
   KEGG R03665

22. Glu-tRNA(Gln):L-glutamine amido-ligase (ADP-forming) (R03905)
   H2O + ATP + L-Glutamine + L-Glutamyl-tRNA(Gln) + 1.34607 prot_Q9LI77 → H+ + ADP + Orthophosphate + L-Glutamate + Glutaminyl-tRNA  (chloroplast)
   Genes: AT3G25660
   KEGG R03905
   Note: Evidence and GPR from Uniprot or BRENDA

23. L-glutamine:tRNA(Gln) ligase (AMP-forming) (R03652)
   ATP + L-Glutamine + 0.306794 prot_standard + tRNA(Gln) → Adenosine 5-phosphate + Diphosphate, Pyrophosphate + Glutaminyl-tRNA  (chloroplast)
   KEGG R03652

24. L-alanine:tRNA(Ala) ligase (AMP-forming) (R03038)
   ATP + L-Alanine + tRNA(Ala) + 24.9606 prot_Q9FFC7 → Adenosine 5-phosphate + Diphosphate, Pyrophosphate + L-Alanyl-tRNA  (chloroplast)
   Genes: EMB1030
   KEGG R03038
   Note: Imported from aragem model, gpr from Uniprot

25. L-arginine:tRNA(Arg) ligase (AMP-forming) (R03646)
   ATP + L-Arginine + 0.306794 prot_standard + tRNA(Arg) → Adenosine 5-phosphate + Diphosphate, Pyrophosphate + L-Arginyl-tRNA(Arg)  (chloroplast)
   KEGG R03646
   Note: Imported from aragem model, gpr from Uniprot

26. L-asparagine:tRNA(Asn) ligase (AMP-forming) (R03648)
   ATP + L-Asparagine + tRNA(Asn) + 4.21283 prot_O48593 → Adenosine 5-phosphate + Diphosphate, Pyrophosphate + L-Asparaginyl-tRNA(Asn)  (chloroplast)
   Genes: NS1
   KEGG R03648
   Note: Imported from aragem model, gpr from Uniprot

27. glycine:tRNA(Gly) ligase (AMP-forming) (R03654)
   ATP + Glycine + tRNA(Gly) + 2.09247 prot_Q8L785 → Adenosine 5-phosphate + Diphosphate, Pyrophosphate + Glycyl-tRNA(Gly)  (chloroplast)
   Genes: EDD1
   KEGG R03654
   Note: Imported from aragem model, gpr from Uniprot

28. L-lysine:tRNALys ligase (AMP-forming) (R03658)
   ATP + L-Lysine + tRNA(Lys) + 0.0849522 prot_Q9LJE2 → Adenosine 5-phosphate + Diphosphate, Pyrophosphate + L-Lysyl-tRNA  (chloroplast)
   Genes: OVA5
   KEGG R03658
   Note: Imported from aragem model, gpr from Uniprot

29. L-proline:tRNA(Pro) ligase (AMP-forming) (R03661)
   ATP + L-Proline + tRNA(Pro) + 0.0803532 prot_Q9FYR6 → Adenosine 5-phosphate + Diphosphate, Pyrophosphate + L-Prolyl-tRNA(Pro)  (chloroplast)
   Genes: OVA6
   KEGG R03661
   Note: Imported from aragem model, gpr from Uniprot

30. L-serine:tRNA(Ser) ligase (AMP-forming) (R03662)
   ATP + L-Serine + tRNA(Ser) + 2.30886 prot_Q8RWT8 → Adenosine 5-phosphate + Diphosphate, Pyrophosphate + L-Seryl-tRNA(Ser)  (chloroplast)
   Genes: SRS
   KEGG R03662
   Note: Imported from aragem model, gpr from Uniprot

31. L-aspartate:tRNA(Asp) ligase (AMP-forming) (R05577)
   ATP + L-Aspartate + tRNA(Asp) + 1.14995 prot_F4JJT9 → Adenosine 5-phosphate + Diphosphate, Pyrophosphate + L-Aspartyl-tRNA(Asp)  (chloroplast)
   Genes: AT4G33760
   KEGG R05577
   Note: Imported from aragem model, gpr from Uniprot

Genes: EMB2768, EMB1030, NS1, SYCO ARATH, EDD1, OVA2, OVA5, OVA1, OVA6, SRS, OVA4, EMB2247, AT3G25660, AT4G33760